NAD metabolism in Helicobacter pylori Hp M1
Subsystem of AGORA2 Helicobacter pylori Hp M1, a genome-scale metabolic model of Helicobacter pylori Hp M1, version 2.01. It holds 15 reactions and 12 genes.
Reactions are grouped by the subsystem they have in other AGORA2 strains.

1. L-aspartate oxidase (ASPO5), EC 1.4.3.16
   L-aspartate + Fumarate -> H+ + Iminoaspartate + Succinate  (cytoplasm)

2. quinolinate synthase (QULNS), EC 4.1.99.-
   Dihydroxyacetone phosphate + Iminoaspartate -> 2 H2O + phosphate + quinolinate(2-)  (cytoplasm)
   Genes: 992117.3.1600.peg

3. Nicotinate-Nucleotide Diphosphorylase (Carboxylating) (NNDPR), EC 2.4.2.19
   2 H+ + 5-Phospho-alpha-D-ribose 1-diphosphate + quinolinate(2-) -> CO2 + Nicotinate D-ribonucleotide + Diphosphate  (cytoplasm)
   Genes: 992117.3.1599.peg

4. Nicotinate-Nucleotide Adenylyltransferase (NNATr), EC 2.7.7.1, 2.7.7.18
   ATP + H+ + Nicotinate D-ribonucleotide -> Deamino-NAD+ + Diphosphate  (cytoplasm)
   Genes: 992117.3.1562.peg

5. NAD synthase (nh3) (NADS1), EC 6.3.1.5, 6.3.5.1
   ATP + Deamino-NAD+ + Ammonium -> AMP + H+ + NAD+ + Diphosphate  (cytoplasm)
   Genes: 992117.3.534.peg

6. Deamino-NAD+ Nucleotidohydrolase (r0584), EC 3.6.1.9
   Deamino-NAD+ + H2O <-> AMP + 2 H+ + Nicotinate D-ribonucleotide  (cytoplasm)
   Genes: WP_000708897.1

7. Nicotinate-nucleotide dimethylbenzimidazole phosphoribosyltransferase (NNDMBRT), EC 2.4.2.21
   5,6-Dimethylbenzimidazole + Nicotinate D-ribonucleotide -> N1-(5-Phospho-alpha-D-ribosyl)-5,6-dimethylbenzimidazole + H+ + Nicotinate  (cytoplasm)

8. NAPRTase (NAPRT), EC 2.4.2.11
   H+ + Nicotinate + 5-Phospho-alpha-D-ribose 1-diphosphate -> Nicotinate D-ribonucleotide + Diphosphate  (cytoplasm)
   Genes: WP_000559397.1

9. nucleotide phosphatase (NP1_r), EC 2.4.2.1
   H+ + Nicotinate + alpha-D-Ribose 1-phosphate <-> Nicotinate D-ribonucleoside + phosphate  (cytoplasm)
   Genes: HPHPM1_RS08950 or WP_000725468.1 or WP_000187718.1

10. NAD diphosphatase (NADDP), EC 3.6.1.22, 3.6.1.9
   H2O + NAD+ -> AMP + 2 H+ + NMN  (cytoplasm)
   Genes: WP_000708897.1

11. nicotinamide-nucleotide adenylyltransferase (NMNAT), EC 2.7.7.1, 2.7.7.18
   ATP + H+ + NMN -> NAD+ + Diphosphate  (cytoplasm)
   Genes: HPHPM1_RS09770

12. NMN phosphatase (NMNPH), EC 3.1.3.2
   ADP + H+ + NMN -> ATP + N-Ribosylnicotinamide  (cytoplasm)
   Genes: HPHPM1_RS05065

13. Purine-Nucleoside Phosphorylase (PNP), EC 2.4.2.-, 2.4.2.1
   phosphate + N-Ribosylnicotinamide <-> H+ + Nicotinamide + alpha-D-Ribose 1-phosphate  (cytoplasm)
   Genes: HPHPM1_RS08950 or WP_000187718.1 or WP_000725468.1

14. NAD Kinase (NADK), EC 2.7.1.23
   ATP + NAD+ -> ADP + H+ + NADP+  (cytoplasm)
   Genes: HPHPM1_RS02985

15. NAD kinase (dTTP) (NADK2), EC 2.7.1.23
   dTTP + NAD+ -> dTDP + H+ + NADP+  (cytoplasm)
   Genes: HPHPM1_RS02985